A KEGG organism pathway
Organism: Acetobacter pasteurianus IFO 3283-01 (Prokaryotes > Bacteria > Alphaproteobacteria > Acetobacter) (part 2 of 2)
Derived from the reference map by orthology, which does not show that the pathway is active here.

Further reactions:
  2-Oxoglutarate <=> Succinyl-CoA. 2-Oxoglutarate + CoA + NAD+ <=> Succinyl-CoA + CO2 + NADH + H+ (R08549, EC 1.2.1.105). Catalysed by 2-oxoglutarate dehydrogenase E1 component: APA01_07660; dihydrolipoyl dehydrogenase: APA01_07680, APA01_12150; 2-oxoglutarate dehydrogenase E2 component (dihydrolipoamide succinyltransferase): APA01_07670.
  4-Aminobutanoate <=> Succinate semialdehyde. 4-Aminobutanoate + 2-Oxoglutarate <=> Succinate semialdehyde + L-Glutamate (R01648, EC 2.6.1.19). Catalysed by 4-aminobutyrate aminotransferase / (S)-3-amino-2-methylpropionate transaminase / 5-aminovalerate transaminase: APA01_25330.
  L-Glutamate <=> L-Glutamyl-tRNA(Glu). tRNA(Glu) + L-Glutamate + ATP <=> L-Glutamyl-tRNA(Glu) + Diphosphate + AMP (R05578, EC 6.1.1.17). Catalysed by glutamyl-tRNA synthetase: APA01_07620, APA01_19180.
  5-Aminolevulinate <=> Porphobilinogen. 2 5-Aminolevulinate <=> Porphobilinogen + 2 H2O (R00036, EC 4.2.1.24). Catalysed by porphobilinogen synthase: APA01_19380.
  Porphobilinogen <=> Hydroxymethylbilane. 4 Porphobilinogen + H2O <=> Hydroxymethylbilane + 4 Ammonia (R00084, EC 2.5.1.61). Catalysed by hydroxymethylbilane synthase: APA01_07970.
  Hydroxymethylbilane <=> Uroporphyrinogen III. Hydroxymethylbilane <=> Uroporphyrinogen III + H2O (R03165, EC 4.2.1.75). Catalysed by uroporphyrinogen-III synthase: APA01_07980.
  Uroporphyrinogen III <=> Precorrin 2. 2 S-Adenosyl-L-methionine + Uroporphyrinogen III <=> 2 S-Adenosyl-L-homocysteine + Precorrin 2 (R03194, EC 2.1.1.107). Catalysed by uroporphyrin-III C-methyltransferase / precorrin-2 dehydrogenase / sirohydrochlorin ferrochelatase: APA01_21940.
  Precorrin 2 <=> Sirohydrochlorin. Precorrin 2 + NAD+ <=> Sirohydrochlorin + NADH + H+ (R03947, EC 1.3.1.76). Catalysed by uroporphyrin-III C-methyltransferase / precorrin-2 dehydrogenase / sirohydrochlorin ferrochelatase: APA01_21940.
  Isocitrate <=> 2-Oxoglutarate. Isocitrate + NAD+ <=> 2-Oxoglutarate + CO2 + NADH + H+ (R00709, EC 1.1.1.41). Catalysed by isocitrate dehydrogenase (NAD+): APA01_10420.
  3-Phospho-D-glycerate <=> 3-Phosphonooxypyruvate. 3-Phospho-D-glycerate + NAD+ <=> 3-Phosphonooxypyruvate + NADH + H+ (R01513, EC 1.1.1.95). Catalysed by D-3-phosphoglycerate dehydrogenase / 2-oxoglutarate reductase: APA01_11910.
  D-Ribose 5-phosphate <=> 5-Phospho-alpha-D-ribose 1-diphosphate. ATP + D-Ribose 5-phosphate <=> AMP + 5-Phospho-alpha-D-ribose 1-diphosphate (R01049, EC 2.7.6.1). Catalysed by ribose-phosphate pyrophosphokinase: APA01_04120.
  Delta1-Piperideine-2-carboxylate <=> L-Pipecolate. L-Pipecolate + NAD+ <=> Delta1-Piperideine-2-carboxylate + NADH + H+ (R02201, EC 1.5.1.1). Catalysed by 1-piperideine-2-carboxylate/1-pyrroline-2-carboxylate reductase [NAD(P)H]: APA01_08140.
  L-Serine <=> O-Acetyl-L-serine. L-Serine + Acetyl-CoA <=> O-Acetyl-L-serine + CoA (R00586, EC 2.3.1.30). Catalysed by serine O-acetyltransferase: APA01_17720.
  Hydrogen sulfide + O-Acetyl-L-serine <=> Acetate + L-Cysteine. O-Acetyl-L-serine + Hydrogen sulfide <=> L-Cysteine + Acetate (R00897, EC 2.5.1.47). Catalysed by cysteine synthase: APA01_07480, APA01_22700.
  L-Serine <=> 5,10-Methylenetetrahydromethanopterin. L-Serine + 5,6,7,8-Tetrahydromethanopterin <=> 5,10-Methylenetetrahydromethanopterin + Glycine + H2O (R09099, EC 2.1.2.1). Catalysed by glycine hydroxymethyltransferase: APA01_19360.
  2-Phospho-D-glycerate <=> 3-Phospho-D-glycerate (R01518, EC 5.4.2.12). Catalysed by 2,3-bisphosphoglycerate-independent phosphoglycerate mutase: APA01_09840.
  alpha-D-Glucose 6-phosphate <=> beta-D-Fructose 6-phosphate (R02740, EC 5.3.1.9). Catalysed by transaldolase / glucose-6-phosphate isomerase: APA01_23120.
  Formate <=> CO2. Formate + NAD+ <=> H+ + CO2 + NADH (R00519, EC 1.17.1.9). Catalysed by formate dehydrogenase major subunit: APA01_14860; formate dehydrogenase iron-sulfur subunit: APA01_14850; formate dehydrogenase subunit gamma: APA01_14840.
  Methylamine <=> Formaldehyde. Methylamine + H2O + 2 Amicyanin <=> Formaldehyde + Ammonia + 2 Reduced amicyanin + 2 H+ (R00606, EC 1.4.9.1). Catalysed by methylamine dehydrogenase light chain: APA01_04570; methylamine dehydrogenase heavy chain: APA01_04540.
  S-(Hydroxymethyl)glutathione <=> S-Formylglutathione. S-(Hydroxymethyl)glutathione + NAD+ <=> S-Formylglutathione + NADH + H+ (R06983, EC 1.1.1.284). Catalysed by S-(hydroxymethyl)glutathione dehydrogenase / alcohol dehydrogenase: APA01_12700.
  S-Formylglutathione <=> Formate. S-Formylglutathione + H2O <=> Formate + Glutathione (R00527, EC 3.1.2.12). Catalysed by S-formylglutathione hydrolase: APA01_10150.
  D-Gluconic acid <=> 6-Phospho-D-gluconate. ATP + D-Gluconic acid <=> ADP + 6-Phospho-D-gluconate (R01737, EC 2.7.1.12). Catalysed by gluconokinase: APA01_23170.
  L-Aspartate 4-semialdehyde <=> (2S,4S)-4-Hydroxy-2,3,4,5-tetrahydrodipicolinate. L-Aspartate 4-semialdehyde + Pyruvate <=> (2S,4S)-4-Hydroxy-2,3,4,5-tetrahydrodipicolinate + H2O (R10147, EC 4.3.3.7). Catalysed by 4-hydroxy-tetrahydrodipicolinate synthase: APA01_11860.
  Xanthine <=> Urate. Xanthine + NAD+ + H2O <=> Urate + NADH + H+ (R02103, EC 1.17.1.4). Catalysed by xanthine dehydrogenase small subunit: xdhA (APA01_12900); xanthine dehydrogenase large subunit: xdhB (APA01_12890).
  5-Hydroxyisourate <=> 5-Hydroxy-2-oxo-4-ureido-2,5-dihydro-1H-imidazole-5-carboxylate. 5-Hydroxyisourate + H2O <=> 5-Hydroxy-2-oxo-4-ureido-2,5-dihydro-1H-imidazole-5-carboxylate (R06601, EC 3.5.2.17). Catalysed by 5-hydroxyisourate hydrolase: APA01_12920.
  (S)-Allantoin <=> Allantoate. (S)-Allantoin + H2O <=> Allantoate (R02425, EC 3.5.2.5). Catalysed by allantoinase: APA01_12940.
  Urea <=> HCO3- + Ammonia. Urea + 2 H2O <=> HCO3- + 2 Ammonia (R13420, EC 3.5.1.5). Catalysed by urease subunit alpha: APA01_23440; urease subunit beta: APA01_23450; urease subunit gamma: APA01_23460.
  Ammonia <=> L-Glutamine. ATP + L-Glutamate + Ammonia <=> ADP + Orthophosphate + L-Glutamine (R00253, EC 6.3.1.2). Catalysed by glutamine synthetase: APA01_06310.
  Allantoate <=> (S)-Ureidoglycine. Allantoate + H2O <=> (S)-Ureidoglycine + Ammonia + CO2 (R02423, EC 3.5.3.9). Catalysed by allantoate deiminase: APA01_12830.
  Urate <=> 5-Hydroxyisourate. Urate + NADH + H+ + Oxygen <=> 5-Hydroxyisourate + NAD+ + H2O (R09514, EC 1.14.13.113). Catalysed by FAD-dependent urate hydroxylase: APA01_12950.
  3'-Phosphoadenylyl sulfate <=> Adenylyl sulfate. 3'-Phosphoadenylyl sulfate + H2O <=> Adenylyl sulfate + Orthophosphate (R00508, EC 3.1.3.7). Catalysed by 3'(2'), 5'-bisphosphate nucleotidase: APA01_07200.
  O-Succinyl-L-homoserine + Hydrogen sulfide <=> L-Homocysteine + Succinate (R01288, EC 2.5.1.-). Catalysed by O-succinylhomoserine sulfhydrylase: APA01_18390.
  Hydrogen sulfide <=> Polysulfide. n Hydrogen sulfide + n Quinone <=> Polysulfide + n Hydroquinone (R10152, EC 1.8.5.4). Catalysed by sulfide:quinone oxidoreductase: APA01_18520.
  Thiosulfate <=> Sulfite. Thiosulfate + Cyanide ion <=> Sulfite + Thiocyanate (R01931, EC 2.8.1.1). Catalysed by thiosulfate/3-mercaptopyruvate sulfurtransferase: APA01_03780, APA01_11940.
  D-Glucose 1-phosphate <=> UDP-glucose. UTP + D-Glucose 1-phosphate <=> Diphosphate + UDP-glucose (R00289, EC 2.7.7.9). Catalysed by UTP--glucose-1-phosphate uridylyltransferase: APA01_11170.
  UDP-glucose <=> UDP-glucuronate. UDP-glucose + H2O + 2 NAD+ <=> UDP-glucuronate + 2 NADH + 2 H+ (R00286, EC 1.1.1.22). Catalysed by UDPglucose 6-dehydrogenase: APA01_17690.
  O-Phospho-L-serine <=> L-Serine. O-Phospho-L-serine + H2O <=> L-Serine + Orthophosphate (R00582, EC 3.1.3.3). Catalysed by phosphoserine phosphatase: APA01_19290.
  (R)-Lactate <=> Pyruvate. (R)-Lactate + NAD+ <=> Pyruvate + NADH + H+ (R00704, EC 1.1.1.28). Catalysed by D-lactate dehydrogenase (quinone): APA01_20440.
  Ethanol <=> Acetaldehyde. Ethanol + NADP+ <=> Acetaldehyde + NADPH + H+ (R00746, EC 1.1.1.2). Catalysed by alcohol dehydrogenase (NADP+): APA01_15620.
  Ethanol <=> Acetaldehyde. Ethanol + NAD+ <=> Acetaldehyde + NADH + H+ (R00754, EC 1.1.1.1). Catalysed by S-(hydroxymethyl)glutathione dehydrogenase / alcohol dehydrogenase: APA01_12700; alcohol dehydrogenase, propanol-preferring: APA01_00250, APA01_08590.
  D-Fructose 1-phosphate <=> Glycerone phosphate. D-Fructose 1-phosphate <=> Glycerone phosphate + D-Glyceraldehyde (R02568, EC 4.1.2.13). Catalysed by fructose-bisphosphate aldolase, class I: APA01_02600.
  D-Glucono-1,5-lactone <=> D-Gluconic acid. D-Glucono-1,5-lactone + H2O <=> D-Gluconic acid (R01519, EC 3.1.1.17). Catalysed by gluconolactonase: APA01_06170.
  D-Glucose 1-phosphate <=> alpha-D-Glucose 6-phosphate (R00959, EC 5.4.2.2). Catalysed by phosphoglucomutase: APA01_15810.
  Pyridoxamine <=> Pyridoxal. Pyridoxamine + H2O + Oxygen <=> Pyridoxal + Ammonia + Hydrogen peroxide (R01710, EC 1.4.3.5). Catalysed by pyridoxamine 5'-phosphate oxidase: APA01_11510.
  Pyridoxine <=> Pyridoxal. Pyridoxine + Oxygen <=> Pyridoxal + Hydrogen peroxide (R01711, EC 1.4.3.5). Catalysed by pyridoxamine 5'-phosphate oxidase: APA01_11510.
  L-Homoserine <=> O-Phospho-L-homoserine. ATP + L-Homoserine <=> ADP + O-Phospho-L-homoserine (R01771, EC 2.7.1.39). Catalysed by homoserine kinase type II: APA01_19760.
  O-Phospho-L-homoserine <=> L-Threonine. O-Phospho-L-homoserine + H2O <=> L-Threonine + Orthophosphate (R01466, EC 4.2.3.1). Catalysed by threonine synthase: APA01_16770.
  L-Threonine <=> Glycine. L-Threonine <=> Glycine + Acetaldehyde (R00751, EC 4.1.2.48). Catalysed by threonine aldolase: APA01_03700.
  L-Homoserine <=> L-Aspartate 4-semialdehyde. L-Homoserine + NAD+ <=> L-Aspartate 4-semialdehyde + NADH + H+ (R01773, EC 1.1.1.3). Catalysed by homoserine dehydrogenase: APA01_21340.
  L-Homoserine <=> L-Aspartate 4-semialdehyde. L-Homoserine + NADP+ <=> L-Aspartate 4-semialdehyde + NADPH + H+ (R01775, EC 1.1.1.3). Catalysed by homoserine dehydrogenase: APA01_21340.
  L-Homoserine <=> O-Succinyl-L-homoserine. Succinyl-CoA + L-Homoserine <=> CoA + O-Succinyl-L-homoserine (R01777, EC 2.3.1.46). Catalysed by homoserine O-acetyltransferase/O-succinyltransferase: APA01_06370.
  (S)-Lactaldehyde <=> (S)-Lactate. (S)-Lactaldehyde + NAD+ + H2O <=> (S)-Lactate + NADH + H+ (R01446, EC 1.2.1.22). Catalysed by lactaldehyde dehydrogenase / glycolaldehyde dehydrogenase: APA01_04640.
  D-Mannonate <=> D-Fructuronate. D-Mannonate + NAD+ <=> D-Fructuronate + NADH + H+ (R02454, EC 1.1.1.57). Catalysed by fructuronate reductase: APA01_40070.
  epsilon-Caprolactone <=> 6-Hydroxyhexanoic acid. epsilon-Caprolactone + H2O <=> 6-Hydroxyhexanoic acid (R03751, EC 3.1.1.17). Catalysed by gluconolactonase: APA01_06170.
  N-Succinyl-LL-2,6-diaminoheptanedioate <=> LL-2,6-Diaminoheptanedioate. N-Succinyl-LL-2,6-diaminoheptanedioate + H2O <=> Succinate + LL-2,6-Diaminoheptanedioate (R02734, EC 3.5.1.18). Catalysed by succinyl-diaminopimelate desuccinylase: APA01_06700.
  LL-2,6-Diaminoheptanedioate <=> meso-2,6-Diaminoheptanedioate (R02735, EC 5.1.1.7). Catalysed by diaminopimelate epimerase: APA01_24660.
  meso-2,6-Diaminoheptanedioate <=> L-Lysine. meso-2,6-Diaminoheptanedioate <=> L-Lysine + CO2 (R00451, EC 4.1.1.20). Catalysed by diaminopimelate decarboxylase: APA01_08630.
  4-Hydroxyphenylglyoxylate <=> 4-Hydroxybenzaldehyde. 4-Hydroxyphenylglyoxylate <=> 4-Hydroxybenzaldehyde + CO2 (R02672, EC 4.1.1.7). Catalysed by benzoylformate decarboxylase: APA01_03830.
  O-Phospho-L-serine <=> 3-Phosphonooxypyruvate. O-Phospho-L-serine + 2-Oxoglutarate <=> 3-Phosphonooxypyruvate + L-Glutamate (R04173, EC 2.6.1.52). Catalysed by phosphoserine aminotransferase: APA01_00230.
  2,3,4,5-Tetrahydrodipicolinate <=> (2S,4S)-4-Hydroxy-2,3,4,5-tetrahydrodipicolinate. 2,3,4,5-Tetrahydrodipicolinate + NAD+ + H2O <=> (2S,4S)-4-Hydroxy-2,3,4,5-tetrahydrodipicolinate + NADH + H+ (R04198, EC 1.17.1.8). Catalysed by 4-hydroxy-tetrahydrodipicolinate reductase: APA01_02920.
  2,3,4,5-Tetrahydrodipicolinate <=> (2S,4S)-4-Hydroxy-2,3,4,5-tetrahydrodipicolinate. 2,3,4,5-Tetrahydrodipicolinate + NADP+ + H2O <=> (2S,4S)-4-Hydroxy-2,3,4,5-tetrahydrodipicolinate + NADPH + H+ (R04199, EC 1.17.1.8). Catalysed by 4-hydroxy-tetrahydrodipicolinate reductase: APA01_02920.
  2,3,4,5-Tetrahydrodipicolinate <=> N-Succinyl-2-L-amino-6-oxoheptanedioate. Succinyl-CoA + 2,3,4,5-Tetrahydrodipicolinate + H2O <=> CoA + N-Succinyl-2-L-amino-6-oxoheptanedioate (R04365, EC 2.3.1.117). Catalysed by 2,3,4,5-tetrahydropyridine-2,6-dicarboxylate N-succinyltransferase: APA01_06690.
  N-Succinyl-LL-2,6-diaminoheptanedioate <=> N-Succinyl-2-L-amino-6-oxoheptanedioate. N-Succinyl-LL-2,6-diaminoheptanedioate + 2-Oxoglutarate <=> N-Succinyl-2-L-amino-6-oxoheptanedioate + L-Glutamate (R04475, EC 2.6.1.17). Catalysed by acetylornithine/N-succinyldiaminopimelate aminotransferase: APA01_07300; N-succinyldiaminopimelate aminotransferase: APA01_06290.
  Ethanol <=> Acetaldehyde. Ethanol + 2 Ferricytochrome c <=> 2 Ferrocytochrome c + Acetaldehyde + 2 H+ (R05198, EC 1.1.2.8). Catalysed by alcohol dehydrogenase (cytochrome c): APA01_22100.
  2-Chloroethanol <=> Chloroacetaldehyde. 2-Chloroethanol + 2 Ferricytochrome c <=> Chloroacetaldehyde + 2 Ferrocytochrome c + 2 H+ (R05285, EC 1.1.2.8). Catalysed by alcohol dehydrogenase (cytochrome c): APA01_22100.
  Chloroacetaldehyde <=> Chloroacetic acid. Chloroacetaldehyde + NAD+ + H2O <=> Chloroacetic acid + NADH + H+ (R05286, EC 1.2.1.3). Catalysed by aldehyde dehydrogenase (NAD+): APA01_20430.
  trans-3-Chloro-2-propene-1-ol <=> trans-3-Chloroallyl aldehyde. trans-3-Chloro-2-propene-1-ol + NAD+ <=> trans-3-Chloroallyl aldehyde + NADH + H+ (R05233, EC 1.1.1.1). Catalysed by S-(hydroxymethyl)glutathione dehydrogenase / alcohol dehydrogenase: APA01_12700; alcohol dehydrogenase, propanol-preferring: APA01_00250, APA01_08590.
  trans-3-Chloroallyl aldehyde <=> trans-3-Chloroacrylic acid. trans-3-Chloroallyl aldehyde + H2O <=> trans-3-Chloroacrylic acid + 2 H+ (R05237, EC 1.2.1.3). Catalysed by aldehyde dehydrogenase (NAD+): APA01_20430.
  cis-3-Chloro-2-propene-1-ol <=> cis-3-Chloroallyl aldehyde. cis-3-Chloro-2-propene-1-ol + NAD+ <=> cis-3-Chloroallyl aldehyde + NADH + H+ (R05234, EC 1.1.1.1). Catalysed by S-(hydroxymethyl)glutathione dehydrogenase / alcohol dehydrogenase: APA01_12700; alcohol dehydrogenase, propanol-preferring: APA01_00250, APA01_08590.
  cis-3-Chloroallyl aldehyde <=> cis-3-Chloroacrylic acid. cis-3-Chloroallyl aldehyde + H2O <=> cis-3-Chloroacrylic acid + 2 H+ (R05238, EC 1.2.1.3). Catalysed by aldehyde dehydrogenase (NAD+): APA01_20430.
  Phenylacetaldehyde <=> Phenylacetic acid. Phenylacetaldehyde + NAD+ + H2O <=> Phenylacetic acid + NADH + H+ (R02536, EC 1.2.1.39). Catalysed by phenylacetaldehyde dehydrogenase: APA01_22090.
  Lactoyl-CoA <=> (S)-Lactate. Lactoyl-CoA + Acetate <=> (S)-Lactate + Acetyl-CoA (R05508, EC 2.8.3.1). Catalysed by propionate CoA-transferase: APA01_05650.
  Urea-1-carboxylate <=> CO2. Urea-1-carboxylate + H2O <=> 2 CO2 + 2 Ammonia (R00005, EC 3.5.1.54). Catalysed by allophanate hydrolase: APA01_14000.
  1-Hydroxymethylnaphthalene <=> 1-Naphthaldehyde. 1-Hydroxymethylnaphthalene + NAD+ <=> 1-Naphthaldehyde + NADH + H+ (R06917, EC 1.1.1.1). Catalysed by S-(hydroxymethyl)glutathione dehydrogenase / alcohol dehydrogenase: APA01_12700; alcohol dehydrogenase, propanol-preferring: APA01_00250, APA01_08590.
  (2-Naphthyl)methanol <=> 2-Naphthaldehyde. (2-Naphthyl)methanol + NAD+ <=> 2-Naphthaldehyde + NADH + H+ (R06927, EC 1.1.1.1). Catalysed by S-(hydroxymethyl)glutathione dehydrogenase / alcohol dehydrogenase: APA01_12700; alcohol dehydrogenase, propanol-preferring: APA01_00250, APA01_08590.
  Phenylacetonitrile <=> Phenylacetic acid. Phenylacetonitrile + 2 H2O <=> Phenylacetic acid + Ammonia (R07855, EC 3.5.5.1). Catalysed by nitrilase: APA01_41660.
  alpha-Oxo-benzeneacetic acid <=> Benzaldehyde. alpha-Oxo-benzeneacetic acid <=> Benzaldehyde + CO2 (R01764, EC 4.1.1.7). Catalysed by benzoylformate decarboxylase: APA01_03830.
  3-Hydroxy-5-oxohexanoate <=> 3-Hydroxy-5-oxohexanoyl-CoA. 3-Hydroxy-5-oxohexanoate + Acetyl-CoA <=> 3-Hydroxy-5-oxohexanoyl-CoA + Acetate (R07832, EC 2.8.3.8). Catalysed by acetate CoA/acetoacetate CoA-transferase beta subunit: APA01_05690.
  Benzonitrile <=> Benzoate. Benzonitrile + 2 H2O <=> Benzoate + Ammonia (R05591, EC 3.5.5.1). Catalysed by nitrilase: APA01_41660.
  Trinitrotoluene <=> 4-Hydroxylamino-2,6-dinitrotoluene. Trinitrotoluene + 2 NADPH + 2 H+ <=> 4-Hydroxylamino-2,6-dinitrotoluene + 2 NADP+ + H2O (R08014, EC 1.-.-.-). Catalysed by nitroreductase / dihydropteridine reductase: APA01_08130; N-ethylmaleimide reductase: APA01_13160, APA01_41900.
  Trinitrotoluene <=> 4-Hydroxylamino-2,6-dinitrotoluene. Trinitrotoluene + 2 NADH + 2 H+ <=> 4-Hydroxylamino-2,6-dinitrotoluene + 2 NAD+ + H2O (R08017, EC 1.-.-.-). Catalysed by nitroreductase / dihydropteridine reductase: APA01_08130; N-ethylmaleimide reductase: APA01_13160, APA01_41900.
  Trinitrotoluene <=> 2-Hydroxylamino-4,6-dinitrotoluene. Trinitrotoluene + 2 NADH + 2 H+ <=> 2-Hydroxylamino-4,6-dinitrotoluene + 2 NAD+ + H2O (R08042, EC 1.-.-.-). Catalysed by nitroreductase / dihydropteridine reductase: APA01_08130; N-ethylmaleimide reductase: APA01_13160, APA01_41900.
  Ethanol <=> Acetaldehyde. Ethanol + Ubiquinone <=> Acetaldehyde + Ubiquinol (R09479, EC 1.1.5.5). Catalysed by alcohol dehydrogenase (quinone), dehydrogenase subunit: APA01_00870; alcohol dehydrogenase (quinone), cytochrome c subunit: APA01_00860.
  Methanesulfonic acid <=> Sulfite. Methanesulfonic acid + Reduced FMN + Oxygen <=> FMN + Sulfite + H2O + Formaldehyde (R10206, EC 1.14.14.34, 1.14.14.5). Catalysed by alkanesulfonate monooxygenase: APA01_14160.
  Oxamate <=> Ammonia + Oxalate. Oxamate + H2O <=> Oxalate + Ammonia (R11617, EC 3.5.1.126). Catalysed by oxamate amidohydrolase: APA01_12980.
  Guanidine <=> Carboxyguanidine. ATP + Guanidine + HCO3- <=> ADP + Orthophosphate + Carboxyguanidine (R13626, EC 6.3.4.26). Catalysed by urea/guanidine carboxylase: APA01_13990.
  Carboxyguanidine <=> Urea-1-carboxylate. Carboxyguanidine + H2O <=> Urea-1-carboxylate + Ammonia (R13628, EC 3.5.1.140). Catalysed by carboxyguanidine deiminase: APA01_13970; carboxyguanidine deiminase: APA01_13980.

Other genes on the map:
  APA01_26000: ferredoxin [K04755]

Name of this pathway: Microbial metabolism in diverse environments - Acetobacter pasteurianus IFO 3283-01
KEGG pathway apt01120

Modules complete in this genome:
  Pentose phosphate pathway (Pentose phosphate cycle) (M00004)
  Pentose phosphate pathway, oxidative phase, glucose-6P => ribulose-5P (M00006)
  Pentose phosphate pathway, non-oxidative phase, fructose-6P => ribose-5P (M00007)
  Assimilatory sulfate reduction, sulfate => H2S (M00176)
  Nicotinate degradation, nicotinate => fumarate (M00622)
  Phosphate acetyltransferase-acetate kinase pathway, acetyl-CoA => acetate (M00579)
  CAM (Crassulacean acid metabolism), light (M00169)
  Methylcitrate cycle (M00982)
